One subsystem of Path2Models BMID000000141546, a genome-scale metabolic model of Methanocaldococcus fervens (strain DSM 4213 / JCM 157852 / AG86): 2 reactions and 3 genes.
The model assigns no subsystems; reactions are grouped by the KEGG pathway of their KEGG reaction, so a group may be only a fragment of its pathway. Arrows are two-way because the pipeline did not curate directions.

- CoA + acetoacetyl-CoA(4-) <-> 2 acetyl-CoA(4-) in the intracellular. Acetyl-CoA:acetyl-CoA C-acetyltransferase (EC 2.3.1.16, 2.3.1.9), encoded by MEFER_RS07505.
- L-lysinium(1+) <-> (3S)-3,6-diammoniohexanoate in the intracellular. L-Lysine 2,3-aminomutase (EC 5.4.3.2), encoded by MEFER_RS01220 or MetaCyc_GHUI_248_MONOMER.

Subsystem: Lysine degradation